linamarin degradation in an organism or community that the file does not name
Subsystem of C_beijerinckii_13821 (DriesClose/Validation-PaRMMoSaHN), a genome-scale metabolic model of an organism or community that the file does not name. It holds 15 reactions and 14 genes.

1. cellobiose glucohydrolase, EC 3.2.1.21
   H2O + CELB → 2 beta-D-Glucose  (cytosol)
   Genes: EGBHEG_06150 or EGBHEG_06940 or EGBHEG_07695 or EGBHEG_07935 or EGBHEG_08315 or EGBHEG_08360 or EGBHEG_08370 or EGBHEG_11200 or EGBHEG_11425 or EGBHEG_12800 or EGBHEG_13035 or EGBHEG_15260 or EGBHEG_20945 or EGBHEG_26220

2. cellobiose glucohydrolase, EC 3.2.1.21
   H2O + CELB → 2 D-Glucose  (cytosol)
   Genes: EGBHEG_06150 or EGBHEG_06940 or EGBHEG_07695 or EGBHEG_07935 or EGBHEG_08315 or EGBHEG_08360 or EGBHEG_08370 or EGBHEG_11200 or EGBHEG_11425 or EGBHEG_12800 or EGBHEG_13035 or EGBHEG_15260 or EGBHEG_20945 or EGBHEG_26220

3. beta-glucosidase (methyl-alpha-D-glucoside), EC 3.2.1.21
   H2O + alpha-Methyl-D-glucoside ⇌ D-Glucose + Methanol  (cytosol)
   Genes: EGBHEG_06150 or EGBHEG_06940 or EGBHEG_07695 or EGBHEG_07935 or EGBHEG_08315 or EGBHEG_08360 or EGBHEG_08370 or EGBHEG_11200 or EGBHEG_11425 or EGBHEG_12800 or EGBHEG_13035 or EGBHEG_15260 or EGBHEG_20945 or EGBHEG_26220

4. beta-glucosidase, EC 3.2.1.21
   H2O + beta-Methylglucoside ⇌ D-Glucose + Methanol  (cytosol)
   Genes: EGBHEG_06150 or EGBHEG_06940 or EGBHEG_07695 or EGBHEG_07935 or EGBHEG_08315 or EGBHEG_08360 or EGBHEG_08370 or EGBHEG_11200 or EGBHEG_11425 or EGBHEG_12800 or EGBHEG_13035 or EGBHEG_15260 or EGBHEG_20945 or EGBHEG_26220

5. beta-D-Glucosyl-2-coumarinate glucohydrolase, EC 3.2.1.21
   H2O + beta-D-Glucosyl-2-coumarinate → D-Glucose + 2-Coumarinate  (cytosol)
   Genes: EGBHEG_06150 or EGBHEG_06940 or EGBHEG_07695 or EGBHEG_07935 or EGBHEG_08315 or EGBHEG_08360 or EGBHEG_08370 or EGBHEG_11200 or EGBHEG_11425 or EGBHEG_12800 or EGBHEG_13035 or EGBHEG_15260 or EGBHEG_20945 or EGBHEG_26220

6. D-Glucoside glucohydrolase, EC 3.2.1.21
   H2O + D-Glucoside → D-Glucose + ROH  (cytosol)
   Genes: EGBHEG_06150 or EGBHEG_06940 or EGBHEG_07695 or EGBHEG_07935 or EGBHEG_08315 or EGBHEG_08360 or EGBHEG_08370 or EGBHEG_11200 or EGBHEG_11425 or EGBHEG_12800 or EGBHEG_13035 or EGBHEG_15260 or EGBHEG_20945 or EGBHEG_26220

7. Cyanoglycoside glucohydrolase, EC 3.2.1.21
   H2O + Cyanoglycoside → D-Glucose + Cyanohydrin  (cytosol)
   Genes: EGBHEG_06150 or EGBHEG_06940 or EGBHEG_07695 or EGBHEG_07935 or EGBHEG_08315 or EGBHEG_08360 or EGBHEG_08370 or EGBHEG_11200 or EGBHEG_11425 or EGBHEG_12800 or EGBHEG_13035 or EGBHEG_15260 or EGBHEG_20945 or EGBHEG_26220

8. cellobiose glucohydrolase, EC 3.2.1.21
   H2O + beta-Cellobiose → 2 beta-D-Glucose  (cytosol)
   Genes: EGBHEG_06150 or EGBHEG_06940 or EGBHEG_07695 or EGBHEG_07935 or EGBHEG_08315 or EGBHEG_08360 or EGBHEG_08370 or EGBHEG_11200 or EGBHEG_11425 or EGBHEG_12800 or EGBHEG_13035 or EGBHEG_15260 or EGBHEG_20945 or EGBHEG_26220

9. cellobiose glucohydrolase, EC 3.2.1.21
   H2O + alpha-Cellobiose → 2 ALPHA-D-GLUCOSE  (cytosol)
   Genes: EGBHEG_06150 or EGBHEG_06940 or EGBHEG_07695 or EGBHEG_07935 or EGBHEG_08315 or EGBHEG_08360 or EGBHEG_08370 or EGBHEG_11200 or EGBHEG_11425 or EGBHEG_12800 or EGBHEG_13035 or EGBHEG_15260 or EGBHEG_20945 or EGBHEG_26220

10. Cyanoglycoside glucohydrolase, EC 3.2.1.21
   H2O + Cyanoglycoside → beta-D-Glucose + Cyanohydrin  (cytosol)
   Genes: EGBHEG_06150 or EGBHEG_06940 or EGBHEG_07695 or EGBHEG_07935 or EGBHEG_08315 or EGBHEG_08360 or EGBHEG_08370 or EGBHEG_11200 or EGBHEG_11425 or EGBHEG_12800 or EGBHEG_13035 or EGBHEG_15260 or EGBHEG_20945 or EGBHEG_26220

11. Cyanoglycoside glucohydrolase, EC 3.2.1.21
   H2O + Cyanoglycoside → Cyanohydrin + ALPHA-D-GLUCOSE  (cytosol)
   Genes: EGBHEG_06150 or EGBHEG_06940 or EGBHEG_07695 or EGBHEG_07935 or EGBHEG_08315 or EGBHEG_08360 or EGBHEG_08370 or EGBHEG_11200 or EGBHEG_11425 or EGBHEG_12800 or EGBHEG_13035 or EGBHEG_15260 or EGBHEG_20945 or EGBHEG_26220

12. beta-D-Glucosyl-2-coumarinate glucohydrolase, EC 3.2.1.21
   H2O + beta-D-Glucosyl-2-coumarinate → beta-D-Glucose + 2-Coumarinate  (cytosol)
   Genes: EGBHEG_06150 or EGBHEG_06940 or EGBHEG_07695 or EGBHEG_07935 or EGBHEG_08315 or EGBHEG_08360 or EGBHEG_08370 or EGBHEG_11200 or EGBHEG_11425 or EGBHEG_12800 or EGBHEG_13035 or EGBHEG_15260 or EGBHEG_20945 or EGBHEG_26220

13. beta-D-Glucosyl-2-coumarinate glucohydrolase, EC 3.2.1.21
   H2O + beta-D-Glucosyl-2-coumarinate → 2-Coumarinate + ALPHA-D-GLUCOSE  (cytosol)
   Genes: EGBHEG_06150 or EGBHEG_06940 or EGBHEG_07695 or EGBHEG_07935 or EGBHEG_08315 or EGBHEG_08360 or EGBHEG_08370 or EGBHEG_11200 or EGBHEG_11425 or EGBHEG_12800 or EGBHEG_13035 or EGBHEG_15260 or EGBHEG_20945 or EGBHEG_26220

14. 1,4-beta-D-Glucan glucohydrolase, EC 3.2.1.21
   H2O + Cellulose → beta-D-Glucose  (cytosol)
   Genes: EGBHEG_06150 or EGBHEG_06940 or EGBHEG_07695 or EGBHEG_07935 or EGBHEG_08315 or EGBHEG_08360 or EGBHEG_08370 or EGBHEG_11200 or EGBHEG_11425 or EGBHEG_12800 or EGBHEG_13035 or EGBHEG_15260 or EGBHEG_20945 or EGBHEG_26220

15. Extracellular cellulose degradation, EC 3.2.1.21
   499 H2O + Cellulose-e0 → 500 D-Glucose  (extracellular space)
   Genes: EGBHEG_06150 or EGBHEG_06940 or EGBHEG_07695 or EGBHEG_07935 or EGBHEG_08315 or EGBHEG_08360 or EGBHEG_08370 or EGBHEG_11200 or EGBHEG_11425 or EGBHEG_12800 or EGBHEG_13035 or EGBHEG_15260 or EGBHEG_20945 or EGBHEG_26220

Genes: EGBHEG_06150, EGBHEG_06940, EGBHEG_07695, EGBHEG_07935, EGBHEG_08315, EGBHEG_08360, EGBHEG_08370, EGBHEG_11200, EGBHEG_11425, EGBHEG_12800, EGBHEG_13035, EGBHEG_15260, EGBHEG_20945, EGBHEG_26220